icosapentaenoate biosynthesis III (8-desaturase, mammals) in an organism or community that the file does not name
Subsystem of Mergem of draft translated to metanetx (mergem v1.1.0) (natJimenez/eukaryo_methods), a genome-scale metabolic model of an organism or community that the file does not name. It holds 6 reactions and 36 genes.
The model file names no subsystems; reactions are grouped by the subsystem or pathway that their identifiers have in BiGG, VMH, KEGG or MetaCyc, so a group may be only a fragment of its pathway.

reaction | equation | compartment | EC | gene rule | PMID
MNXR191022~: long-chain fatty acid-CoA ligase | α-linolenate + ATP + CoA → α-linolenoyl-CoA + diphosphate + AMP | cytosol | - | gp_EGV__NINE____SEVEN____FOUR____SEVEN____SEVEN______FOUR____SIX______ONE__ or gp_EGV__NINE____FOUR____EIGHT____FIVE____ZERO______FOUR____SIX______ONE__ or gp_EGW__ZERO____FOUR____NINE____NINE____SIX______FOUR____SIX______ONE__ or gp_EGW__ONE____THREE____EIGHT____ZERO____FIVE______FOUR____SIX______ONE__ or gp_EGW__ZERO____THREE____SEVEN____FOUR____NINE______FOUR____SIX______ONE__ or gp_EGW__ZERO____FOUR____EIGHT____TWO____EIGHT______FOUR____SIX______ONE__ or gp_EGW__ONE____THREE____ZERO____FIVE____EIGHT______FOUR____SIX______ONE__ or gp_EGV__NINE____SEVEN____FOUR____SEVEN____NINE______FOUR____SIX______ONE__ or gp_EGW__ZERO____ZERO____ONE____EIGHT____ZERO______FOUR____SIX______ONE__ or gp_EGW__ZERO____NINE____SEVEN____NINE____TWO______FOUR____SIX______ONE__ or gp_EGV__NINE____EIGHT____ONE____THREE____FIVE______FOUR____SIX______ONE__ or gp_EGV__NINE____TWO____ZERO____SEVEN____FIVE______FOUR____SIX______ONE__ or gp_EGV__NINE____THREE____SEVEN____THREE____SEVEN______FOUR____SIX______ONE__ or gp_EGW__ZERO____NINE____SEVEN____NINE____ONE______FOUR____SIX______ONE__ or gp_EGW__ZERO____SIX____SEVEN____SIX____FOUR______FOUR____SIX______ONE__ | -
MNXR118083: 3-oxo-icosatrienoyl-CoA synthase | malonyl-CoA + α-linolenoyl-CoA + H+ → (11Z,14Z,17Z)-3-oxoicosatrienoyl-CoA + CoA + CO2 | cytosol | - | gp_EGV__NINE____FIVE____ZERO____FOUR____EIGHT______FOUR____SIX______ONE__ or gp_EGW__ZERO____EIGHT____ONE____TWO____TWO______FOUR____SIX______ONE__ or gp_EGW__ZERO____FIVE____ZERO____SEVEN____THREE______FOUR____SIX______ONE__ or gp_EGW__ZERO____SEVEN____SIX____THREE____SEVEN______FOUR____SIX______ONE__ or gp_EGW__ONE____ZERO____FOUR____ONE____ZERO______FOUR____SIX______ONE__ or gp_EGV__NINE____TWO____ZERO____FIVE____THREE______FOUR____SIX______ONE__ or gp_EGV__NINE____EIGHT____TWO____FOUR____NINE______FOUR____SIX______ONE__ | -
MNXR117840: RXN-12994 | (11Z,14Z,17Z)-3-oxoicosatrienoyl-CoA + NAD(P)H + H+ → (3R,11Z,14Z,17Z)-3-hydroxyicosatrienoyl-CoA + NAD(P)+ | cytosol | - | gp_EGW__ONE____THREE____ONE____ONE____FOUR______FOUR____SIX______ONE__ or gp_EGV__NINE____FOUR____ONE____TWO____FIVE______FOUR____SIX______ONE__ | -
MNXR117847: RXN-13001 | (3R,11Z,14Z,17Z)-3-hydroxyicosatrienoyl-CoA → (2E,11Z,14Z,17Z)-icosatetraenoyl-CoA + H2O | cytosol | - | gp_EGW__ZERO____TWO____ZERO____FIVE____THREE______FOUR____SIX______ONE__ or gp_EGV__NINE____FIVE____EIGHT____EIGHT____SEVEN______FOUR____SIX______ONE__ or gp_EGV__NINE____SIX____FOUR____ONE____ZERO______FOUR____SIX______ONE__ or gp_EGW__ONE____ZERO____NINE____SEVEN____FOUR______FOUR____SIX______ONE__ | -
MNXR117843: RXN-12997 | (2E,11Z,14Z,17Z)-icosatetraenoyl-CoA + NADH + H+ → (11Z,14Z,17Z)-icosatrienoyl-CoA + NAD+ | cytosol | - | gp_EGW__ZERO____THREE____TWO____NINE____SEVEN______FOUR____SIX______ONE__ or gp_EGW__ZERO____ZERO____SIX____FIVE____EIGHT______FOUR____SIX______ONE__ or gp_EGW__ZERO____SIX____EIGHT____ONE____ZERO______FOUR____SIX______ONE__ or gp_EGV__NINE____FOUR____FOUR____ONE____TWO______FOUR____SIX______ONE__ | -
MNXR150990: eicosatetraenoyl-CoA Δ5 desaturase | (8Z,11Z,14Z,17Z)-icosatetraenoyl-CoA + oxygen + 2 a ferrocytochrome b5 + 2 H+ → (5Z,8Z,11Z,14Z,17Z)-icosapentaenoyl-CoA + 2 H2O + 2 a ferricytochrome b5 | cytosol | - | gp_EGW__ONE____ONE____SEVEN____FIVE____TWO______FOUR____SIX______ONE__ or gp_EGW__ZERO____ONE____FIVE____TWO____NINE______FOUR____SIX______ONE__ or gp_EGW__ONE____TWO____NINE____THREE____SEVEN______FOUR____SIX______ONE__ or gp_EGW__ONE____FOUR____FOUR____ZERO____THREE______FOUR____SIX______ONE__ | -

Genes: gp_EGV__NINE____SEVEN____FOUR____SEVEN____SEVEN______FOUR____SIX______ONE__, gp_EGV__NINE____FOUR____EIGHT____FIVE____ZERO______FOUR____SIX______ONE__, gp_EGW__ZERO____FOUR____NINE____NINE____SIX______FOUR____SIX______ONE__, gp_EGW__ONE____THREE____EIGHT____ZERO____FIVE______FOUR____SIX______ONE__, gp_EGW__ZERO____THREE____SEVEN____FOUR____NINE______FOUR____SIX______ONE__, gp_EGW__ZERO____FOUR____EIGHT____TWO____EIGHT______FOUR____SIX______ONE__, gp_EGW__ONE____THREE____ZERO____FIVE____EIGHT______FOUR____SIX______ONE__, gp_EGV__NINE____SEVEN____FOUR____SEVEN____NINE______FOUR____SIX______ONE__, gp_EGW__ZERO____ZERO____ONE____EIGHT____ZERO______FOUR____SIX______ONE__, gp_EGW__ZERO____NINE____SEVEN____NINE____TWO______FOUR____SIX______ONE__, gp_EGV__NINE____EIGHT____ONE____THREE____FIVE______FOUR____SIX______ONE__, gp_EGV__NINE____TWO____ZERO____SEVEN____FIVE______FOUR____SIX______ONE__, gp_EGV__NINE____THREE____SEVEN____THREE____SEVEN______FOUR____SIX______ONE__, gp_EGW__ZERO____NINE____SEVEN____NINE____ONE______FOUR____SIX______ONE__, gp_EGW__ZERO____SIX____SEVEN____SIX____FOUR______FOUR____SIX______ONE__, gp_EGW__ONE____THREE____ONE____ONE____FOUR______FOUR____SIX______ONE__, gp_EGV__NINE____FOUR____ONE____TWO____FIVE______FOUR____SIX______ONE__, gp_EGW__ZERO____THREE____TWO____NINE____SEVEN______FOUR____SIX______ONE__, gp_EGW__ZERO____ZERO____SIX____FIVE____EIGHT______FOUR____SIX______ONE__, gp_EGW__ZERO____SIX____EIGHT____ONE____ZERO______FOUR____SIX______ONE__, gp_EGV__NINE____FOUR____FOUR____ONE____TWO______FOUR____SIX______ONE__, gp_EGW__ZERO____TWO____ZERO____FIVE____THREE______FOUR____SIX______ONE__, gp_EGV__NINE____FIVE____EIGHT____EIGHT____SEVEN______FOUR____SIX______ONE__, gp_EGV__NINE____SIX____FOUR____ONE____ZERO______FOUR____SIX______ONE__, gp_EGW__ONE____ZERO____NINE____SEVEN____FOUR______FOUR____SIX______ONE__, gp_EGW__ONE____ONE____SEVEN____FIVE____TWO______FOUR____SIX______ONE__, gp_EGW__ZERO____ONE____FIVE____TWO____NINE______FOUR____SIX______ONE__, gp_EGW__ONE____TWO____NINE____THREE____SEVEN______FOUR____SIX______ONE__, gp_EGW__ONE____FOUR____FOUR____ZERO____THREE______FOUR____SIX______ONE__, gp_EGV__NINE____FIVE____ZERO____FOUR____EIGHT______FOUR____SIX______ONE__, gp_EGW__ZERO____EIGHT____ONE____TWO____TWO______FOUR____SIX______ONE__, gp_EGW__ZERO____FIVE____ZERO____SEVEN____THREE______FOUR____SIX______ONE__, gp_EGW__ZERO____SEVEN____SIX____THREE____SEVEN______FOUR____SIX______ONE__, gp_EGW__ONE____ZERO____FOUR____ONE____ZERO______FOUR____SIX______ONE__, gp_EGV__NINE____TWO____ZERO____FIVE____THREE______FOUR____SIX______ONE__, gp_EGV__NINE____EIGHT____TWO____FOUR____NINE______FOUR____SIX______ONE__